Pathway: 2-Oxocarboxylic acid metabolism - Sinimarinibacterium sp. NLF-5-8
KEGG pathway sini01210
Organism: Sinimarinibacterium sp. NLF-5-8 (Prokaryotes > Bacteria > other Gammaproteobacteria > Sinimarinibacterium)
Derived from the reference map by orthology, which does not show that the pathway is active here.
Class: Pathway map

2-Oxocarboxylic acids, also called 2-oxo acids and alpha-keto acids, are the most elementary set of metabolites that includes pyruvate (2-oxopropanoate), 2-oxobutanoate, oxaloacetate (2-oxosuccinate) and 2-oxoglutarate. This diagram illustrates the architecture of chain extension and modification reaction modules for 2-oxocarboxylic acids. The chain extension module RM001 is a tricarboxylic pathway where acetyl-CoA derived carbon is used to extend the chain length by one. The chain modification modules RM002 (including RM032) and RM033, together with a reductive amination step (RC00006 or RC00036), generate basic and branched-chain amino acids, respectively. The modification module RM030 is used in the biosynthesis of glucosinolates, a class of plant secondary metabolites, for conversion to oxime followed by addition of thio-glucose moiety. Furthermore, the chain extension from 2-oxoadipate to 2-oxosuberate is followed by coenzyme B biosynthesis in methonogenic archaea.

Valine/isoleucine biosynthesis, pyruvate => valine / 2-oxobutanoate => isoleucine (module M00019, complete in this genome)
Step 1: Pyruvate => (S)-2-Acetolactate. (S)-2-Acetolactate + CO2 <=> 2 Pyruvate (R00226, EC 2.2.1.6). Catalysed by acetolactate synthase I/II/III large subunit: ilvB (GT972_00270); acetolactate synthase I/III small subunit: ilvN (GT972_00275).
Step 2: (S)-2-Acetolactate <=> 3-Hydroxy-3-methyl-2-oxobutanoic acid (R05071, EC 1.1.1.86). Catalysed by ketol-acid reductoisomerase: ilvC (GT972_00280).
Step 3: 3-Hydroxy-3-methyl-2-oxobutanoic acid => (R)-2,3-Dihydroxy-3-methylbutanoate. (R)-2,3-Dihydroxy-3-methylbutanoate + NADP+ <=> 3-Hydroxy-3-methyl-2-oxobutanoic acid + NADPH + H+ (R04440, EC 1.1.1.86). Catalysed by ketol-acid reductoisomerase: ilvC.
* Alternative to steps 2-3: (S)-2-Acetolactate => (R)-2,3-Dihydroxy-3-methylbutanoate. (R)-2,3-Dihydroxy-3-methylbutanoate + NADP+ <=> (S)-2-Acetolactate + NADPH + H+ (R04439, EC 1.1.1.86). Catalysed by ketol-acid reductoisomerase: ilvC.
Step 4: (R)-2,3-Dihydroxy-3-methylbutanoate => 3-Methyl-2-oxobutanoic acid. (R)-2,3-Dihydroxy-3-methylbutanoate <=> 3-Methyl-2-oxobutanoic acid + H2O (R04441, EC 4.2.1.9). Catalysed by dihydroxy-acid dehydratase: ilvD (GT972_01380).
Step 5: 3-Methyl-2-oxobutanoic acid <=> L-Valine. L-Valine + 2-Oxoglutarate <=> 3-Methyl-2-oxobutanoic acid + L-Glutamate (R01214, EC 2.6.1.42). Catalysed by branched-chain amino acid aminotransferase: GT972_00520, GT972_14140.
Step 6: New starting compound: 2-Oxobutanoate => (S)-2-Aceto-2-hydroxybutanoate. Pyruvate + 2-Oxobutanoate <=> (S)-2-Aceto-2-hydroxybutanoate + CO2 (R08648, EC 2.2.1.6). Catalysed by acetolactate synthase I/II/III large subunit: ilvB; acetolactate synthase I/III small subunit: ilvN.
Step 7: (S)-2-Aceto-2-hydroxybutanoate <=> (R)-3-Hydroxy-3-methyl-2-oxopentanoate (R05069, EC 1.1.1.86). Catalysed by ketol-acid reductoisomerase: ilvC.
Step 8: (R)-3-Hydroxy-3-methyl-2-oxopentanoate => (R)-2,3-Dihydroxy-3-methylpentanoate. (R)-2,3-Dihydroxy-3-methylpentanoate + NADP+ <=> (R)-3-Hydroxy-3-methyl-2-oxopentanoate + NADPH + H+ (R05068, EC 1.1.1.86). Catalysed by ketol-acid reductoisomerase: ilvC.
Step 9: (R)-2,3-Dihydroxy-3-methylpentanoate => (S)-3-Methyl-2-oxopentanoic acid. (R)-2,3-Dihydroxy-3-methylpentanoate <=> (S)-3-Methyl-2-oxopentanoic acid + H2O (R05070, EC 4.2.1.9). Catalysed by dihydroxy-acid dehydratase: ilvD.
Step 10: (S)-3-Methyl-2-oxopentanoic acid <=> L-Isoleucine. L-Isoleucine + 2-Oxoglutarate <=> (S)-3-Methyl-2-oxopentanoic acid + L-Glutamate (R02199, EC 2.6.1.42). Catalysed by branched-chain amino acid aminotransferase: GT972_00520, GT972_14140.

Citrate cycle, first carbon oxidation, oxaloacetate => 2-oxoglutarate (module M00010, complete in this genome)
Step 1: Oxaloacetate + Acetyl-CoA => Citrate. Citrate + CoA <=> Acetyl-CoA + H2O + Oxaloacetate (R00351, EC 2.3.3.1, 2.3.3.5). Catalysed by citrate synthase: GT972_00100, GT972_11925; 2-methylcitrate synthase: prpC (GT972_00110).
Step 2: Citrate => Isocitrate. Citrate <=> cis-Aconitate + H2O (R01325, EC 4.2.1.3). Catalysed by aconitate hydratase 2 / 2-methylisocitrate dehydratase: acnB (GT972_04410); aconitate hydratase A / 2-methylisocitrate dehydratase: acnA (GT972_04205). Then: Isocitrate <=> cis-Aconitate + H2O (R01900, EC 4.2.1.3). Catalysed by aconitate hydratase 2 / 2-methylisocitrate dehydratase: acnB; aconitate hydratase A / 2-methylisocitrate dehydratase: acnA. Alternatively: Citrate <=> Isocitrate (R01324, EC 4.2.1.3). Catalysed by aconitate hydratase 2 / 2-methylisocitrate dehydratase: acnB; aconitate hydratase A / 2-methylisocitrate dehydratase: acnA.
Step 3: Isocitrate => 2-Oxoglutarate. Isocitrate + NADP+ <=> Oxalosuccinate + NADPH + H+ (R01899, EC 1.1.1.42). Catalysed by isocitrate dehydrogenase: GT972_08140. Then: Oxalosuccinate <=> 2-Oxoglutarate + CO2 (R00268, EC 1.1.1.42). Catalysed by isocitrate dehydrogenase: GT972_08140. Alternatively: Isocitrate + NADP+ <=> 2-Oxoglutarate + CO2 + NADPH + H+ (R00267, EC 1.1.1.42). Catalysed by isocitrate dehydrogenase: GT972_08140.

Leucine biosynthesis, 2-oxoisovalerate => 2-oxoisocaproate (module M00432, complete in this genome)
Step 1: 3-Methyl-2-oxobutanoic acid + Acetyl-CoA => alpha-Isopropylmalate. alpha-Isopropylmalate + CoA <=> Acetyl-CoA + 3-Methyl-2-oxobutanoic acid + H2O (R01213, EC 2.3.3.13). Catalysed by 2-isopropylmalate synthase: leuA (GT972_00290), GT972_09670.
Step 2: alpha-Isopropylmalate => (2R,3S)-3-Isopropylmalate. alpha-Isopropylmalate <=> 2-Isopropylmaleate + H2O (R03968, EC 4.2.1.33). Catalysed by 3-isopropylmalate/(R)-2-methylmalate dehydratase large subunit: leuC (GT972_05100); 3-isopropylmalate/(R)-2-methylmalate dehydratase small subunit: leuD (GT972_05095). Then: (2R,3S)-3-Isopropylmalate <=> 2-Isopropylmaleate + H2O (R04001, EC 4.2.1.33). Catalysed by 3-isopropylmalate/(R)-2-methylmalate dehydratase large subunit: leuC; 3-isopropylmalate/(R)-2-methylmalate dehydratase small subunit: leuD.
Step 3: (2R,3S)-3-Isopropylmalate => 4-Methyl-2-oxopentanoate. (2R,3S)-3-Isopropylmalate + NAD+ <=> (2S)-2-Isopropyl-3-oxosuccinate + NADH + H+ (R04426, EC 1.1.1.85). Catalysed by 3-isopropylmalate dehydrogenase: leuB (GT972_05090). Then: 4-Methyl-2-oxopentanoate + CO2 <=> (2S)-2-Isopropyl-3-oxosuccinate (R01652). Non-enzymatic.

Ornithine biosynthesis, glutamate => ornithine (module M00028, partly present)
Step 1: L-Glutamate => N-Acetyl-L-glutamate. Acetyl-CoA + L-Glutamate <=> CoA + N-Acetyl-L-glutamate (R00259, EC 2.3.1.1). Catalysed by glutamate N-acetyltransferase / amino-acid N-acetyltransferase: argJ (GT972_08930); amino-acid N-acetyltransferase: GT972_08235.
Step 2: N-Acetyl-L-glutamate => N-Acetyl-L-glutamate 5-phosphate. ATP + N-Acetyl-L-glutamate <=> ADP + N-Acetyl-L-glutamate 5-phosphate (R02649, EC 2.7.2.8). Catalysed by acetylglutamate kinase: argB (GT972_11315).
Step 3: N-Acetyl-L-glutamate 5-phosphate => N-Acetyl-L-glutamate 5-semialdehyde. N-Acetyl-L-glutamate 5-semialdehyde + Orthophosphate + NADP+ <=> N-Acetyl-L-glutamate 5-phosphate + NADPH + H+ (R03443, EC 1.2.1.38). Catalysed by N-acetyl-gamma-glutamyl-phosphate reductase: GT972_13375.
Step 4: N-Acetyl-L-glutamate 5-semialdehyde => N-Acetylornithine. Reaction R02283. No gene is listed for this step.
Step 5: N-Acetylornithine => L-Ornithine. N-Acetylornithine + L-Glutamate <=> L-Ornithine + N-Acetyl-L-glutamate (R02282, EC 2.3.1.35). Catalysed by glutamate N-acetyltransferase / amino-acid N-acetyltransferase: argJ.

Isoleucine biosynthesis, pyruvate => 2-oxobutanoate (module M00535, partly present)
Step 1: Pyruvate => (R)-2-Methylmalate. Reaction R07399. No gene is listed for this step.
Step 2: (R)-2-Methylmalate => 2-Methylmaleate. (R)-2-Methylmalate <=> 2-Methylmaleate + H2O (R03896, EC 4.2.1.35). Catalysed by 3-isopropylmalate/(R)-2-methylmalate dehydratase large subunit: leuC; 3-isopropylmalate/(R)-2-methylmalate dehydratase small subunit: leuD.
Step 3: 2-Methylmaleate => D-erythro-3-Methylmalate. 2-Methylmaleate + H2O <=> D-erythro-3-Methylmalate (R03898, EC 4.2.1.35). Catalysed by 3-isopropylmalate/(R)-2-methylmalate dehydratase large subunit: leuC; 3-isopropylmalate/(R)-2-methylmalate dehydratase small subunit: leuD.
Step 4: D-erythro-3-Methylmalate => 2-Oxobutanoate. 2-Oxobutanoate + CO2 + NADH + H+ <=> D-erythro-3-Methylmalate + NAD+ (R00994, EC 1.1.1.85). Catalysed by 3-isopropylmalate dehydrogenase: leuB.

Further reactions
* L-Aspartate => 4-Phospho-L-aspartate. ATP + L-Aspartate <=> ADP + 4-Phospho-L-aspartate (R00480, EC 2.7.2.4). Catalysed by aspartate kinase: GT972_08045.
* 4-Phospho-L-aspartate => L-Aspartate 4-semialdehyde. L-Aspartate 4-semialdehyde + Orthophosphate + NADP+ <=> 4-Phospho-L-aspartate + NADPH + H+ (R02291, EC 1.2.1.11). Catalysed by aspartate-semialdehyde dehydrogenase: asd (GT972_05085).
* Links 2-Oxoglutarate + L-Phenylalanine and L-Glutamate + Phenylpyruvate. L-Phenylalanine + 2-Oxoglutarate <=> Phenylpyruvate + L-Glutamate (R00694, EC 2.6.1.1). Catalysed by aspartate aminotransferase: GT972_01720.
* Links 2-Oxoglutarate + L-Tyrosine and L-Glutamate + 3-(4-Hydroxyphenyl)pyruvate. L-Tyrosine + 2-Oxoglutarate <=> 3-(4-Hydroxyphenyl)pyruvate + L-Glutamate (R00734, EC 2.6.1.1). Catalysed by aspartate aminotransferase: GT972_01720.
* 2-Oxoglutarate => Succinyl-CoA. 2-Oxoglutarate + CoA + NAD+ <=> Succinyl-CoA + CO2 + NADH + H+ (R08549, EC 1.2.1.105). Catalysed by 2-oxoglutarate dehydrogenase E1 component: GT972_00070; dihydrolipoyl dehydrogenase: lpdA (GT972_00355); 2-oxoglutarate dehydrogenase E2 component (dihydrolipoamide succinyltransferase): odhB (GT972_00075).
* 2-Oxoadipate => Glutaryl-CoA. 2-Oxoadipate + CoA + NAD+ <=> Glutaryl-CoA + CO2 + NADH + H+ (R01933, EC 1.2.1.-). Catalysed by dihydrolipoyl dehydrogenase: lpdA; 2-oxoglutarate dehydrogenase E2 component (dihydrolipoamide succinyltransferase): odhB.
* Pyruvate => Acetyl-CoA. Pyruvate + CoA + NAD+ <=> Acetyl-CoA + CO2 + NADH + H+ (R00209, EC 1.2.1.104). Catalysed by pyruvate dehydrogenase E1 component: aceE (GT972_10905); dihydrolipoyl dehydrogenase: lpdA; pyruvate dehydrogenase E2 component (dihydrolipoyllysine-residue acetyltransferase): aceF (GT972_10910).
* 3-Methyl-2-oxobutanoic acid => 2-Methylpropanoyl-CoA. 3-Methyl-2-oxobutanoic acid + CoA + NAD+ <=> 2-Methylpropanoyl-CoA + CO2 + NADH + H+ (R01210, EC 1.2.1.25). Catalysed by dihydrolipoyl dehydrogenase: lpdA.
* 2-Oxobutanoate <=> (S)-2-Aminobutanoate. (S)-2-Aminobutanoate + 2-Oxoglutarate <=> 2-Oxobutanoate + L-Glutamate (R10991, EC 2.6.1.42). Catalysed by branched-chain amino acid aminotransferase: GT972_00520, GT972_14140.
* (S)-3-Methyl-2-oxopentanoic acid => (S)-2-Methylbutanoyl-CoA. (S)-3-Methyl-2-oxopentanoic acid + CoA + NAD+ <=> (S)-2-Methylbutanoyl-CoA + CO2 + NADH + H+ (R03171, EC 1.2.1.25). Catalysed by dihydrolipoyl dehydrogenase: lpdA.
* Oxaloacetate <=> L-Aspartate. L-Aspartate + 2-Oxoglutarate <=> Oxaloacetate + L-Glutamate (R00355, EC 2.6.1.1). Catalysed by aspartate aminotransferase: GT972_01720.
* alpha-Isopropylmalate => (2R,3S)-3-Isopropylmalate. (2R,3S)-3-Isopropylmalate <=> alpha-Isopropylmalate (R10170, EC 4.2.1.33). Catalysed by 3-isopropylmalate/(R)-2-methylmalate dehydratase large subunit: leuC; 3-isopropylmalate/(R)-2-methylmalate dehydratase small subunit: leuD.
* (2R,3S)-3-Isopropylmalate => 4-Methyl-2-oxopentanoate. (2R,3S)-3-Isopropylmalate + NAD+ <=> 4-Methyl-2-oxopentanoate + CO2 + NADH + H+ (R10052, EC 1.1.1.85). Catalysed by 3-isopropylmalate dehydrogenase: leuB.
* 4-Methyl-2-oxopentanoate <=> L-Leucine. L-Leucine + 2-Oxoglutarate <=> 4-Methyl-2-oxopentanoate + L-Glutamate (R01090, EC 2.6.1.42). Catalysed by branched-chain amino acid aminotransferase: GT972_00520, GT972_14140.
* 4-Methyl-2-oxopentanoate => 3-Methylbutanoyl-CoA. 4-Methyl-2-oxopentanoate + CoA + NAD+ <=> 3-Methylbutanoyl-CoA + CO2 + NADH + H+ (R01651, EC 1.2.1.25). Catalysed by dihydrolipoyl dehydrogenase: lpdA.
* 2-(2'-Methylthio)ethylmalic acid <=> 3-(2'-Methylthio)ethylmalic acid (R08620, EC 4.2.1.170). Catalysed by 3-isopropylmalate/(R)-2-methylmalate dehydratase large subunit: leuC.
* Links 2-Oxo-5-methylthiopentanoic acid and Homomethionine. 2-Oxo-5-methylthiopentanoic acid + L-Amino acid <=> Homomethionine + 2-Oxo acid (R08622, EC 2.6.1.-). Catalysed by branched-chain amino acid aminotransferase: GT972_00520, GT972_14140.
* 2-(3'-Methylthio)propylmalic acid <=> 3-(3'-Methylthio)propylmalic acid (R08624, EC 4.2.1.170). Catalysed by 3-isopropylmalate/(R)-2-methylmalate dehydratase large subunit: leuC.
* Links 2-Oxo-6-methylthiohexanoic acid and Dihomomethionine. 2-Oxo-6-methylthiohexanoic acid + L-Amino acid <=> Dihomomethionine + 2-Oxo acid (R08626, EC 2.6.1.-). Catalysed by branched-chain amino acid aminotransferase: GT972_00520, GT972_14140.
* 2-(4'-Methylthio)butylmalic acid <=> 3-(4'-Methylthio)butylmalic acid (R08628, EC 4.2.1.170). Catalysed by 3-isopropylmalate/(R)-2-methylmalate dehydratase large subunit: leuC.
* 2-(5'-Methylthio)pentylmalic acid <=> 3-(5'-Methylthio)pentylmalic acid (R08634, EC 4.2.1.170). Catalysed by 3-isopropylmalate/(R)-2-methylmalate dehydratase large subunit: leuC.
* 2-(6'-Methylthio)hexylmalic acid <=> 3-(6'-Methylthio)hexylmalic acid (R08641, EC 4.2.1.170). Catalysed by 3-isopropylmalate/(R)-2-methylmalate dehydratase large subunit: leuC.
* 2-(7'-Methylthio)heptylmalic acid <=> 3-(7'-Methylthio)heptylmalic acid (R08645, EC 4.2.1.170). Catalysed by 3-isopropylmalate/(R)-2-methylmalate dehydratase large subunit: leuC.

Modules complete in this genome
* Valine/isoleucine biosynthesis, pyruvate => valine / 2-oxobutanoate => isoleucine (M00019)
* Citrate cycle, first carbon oxidation, oxaloacetate => 2-oxoglutarate (M00010)
* Citrate cycle, second carbon oxidation, 2-oxoglutarate => oxaloacetate (M00011)
* Leucine biosynthesis, 2-oxoisovalerate => 2-oxoisocaproate (M00432)
* Pyruvate oxidation, pyruvate => acetyl-CoA (M00307)

Related pathways
* Citrate cycle (TCA cycle); Arginine biosynthesis; Alanine, aspartate and glutamate metabolism; Glycine, serine and threonine metabolism; Cysteine and methionine metabolism; Valine, leucine and isoleucine biosynthesis; Lysine biosynthesis; Lysine degradation; Pyruvate metabolism; Propanoate metabolism; Methane metabolism
